357544.13 (emmamglass/PATHGENN): Monoterpenoid biosynthesis
Organism: Helicobacter pylori HPAG1
3 reactions and 1 gene.
The model file names no subsystems; reactions are grouped by the subsystem or pathway that their identifiers have in BiGG, VMH, KEGG or MetaCyc, so a group may be only a fragment of its pathway.

reaction | equation | compartment | EC | gene rule | PMID
(-)-Limonene,NADPH:oxygen oxidoreductase (6-hydroxylating) | Limonene + NADPH + O2 + H+ -> (-)-trans-Carveol + H2O + NADP | cytosol | 1.14.13.48 | ag:AAC25032 | -
Carveol Dehydrogenase | NADP + (-)-trans-Carveol <-> Carvol + NADPH + H+ | cytosol | 1.1.1.243 | ag:AAC25032 | -
(-)-Limonene,NADPH:oxygen oxidoreductase (7-hydroxylating) | NADPH + O2 + H+ + Limonene -> Perillyl alcohol + H2O + NADP | cytosol | 1.14.13.49 | ag:AAC25032 | -